2-oxoisovalerate decarboxylation to isobutanoyl-CoA in Roseicyclus elongatus
Subsystem of Roseibacterium-elongatum (paromita98/RECONSTRUCTION-OF-GENOME-SCALE-METABOLIC-MODEL), a genome-scale metabolic model of Roseicyclus elongatus. It holds 21 reactions and 10 genes.

1. pyruvate:NAD+ 2-oxidoreductase (CoA-acetylating), EC 1.8.1.4, 1.6.4.3
   Pyruvate + NAD + CoA → CO2 + NADH + Acetyl-CoA  (cytosol)
   Genes: NZ_CP004372_1_1569230_1570555 or NZ_CP004372_1_1677343_1678554 or NZ_CP004372_1_1679567_1680949 or NZ_CP004372_1_2497573_2498949

2. glycine synthase, EC 1.4.4.2
   NAD + Glycine + Tetrahydrofolate → CO2 + NH3 + NADH + 5-10-Methylenetetrahydrofolate  (cytosol)
   Genes: NZ_CP004372_1_472160_469344 or NZ_CP004372_1_1569230_1570555 or NZ_CP004372_1_1679567_1680949 or NZ_CP004372_1_2497573_2498949 or NZ_CP004372_1_473796_472711

3. Dihydrolipoamide:NAD+ oxidoreductase, EC 1.8.1.4, 1.6.4.3
   NAD + Dihydrolipoamide ⇌ H+ + NADH + Lipoamide  (cytosol)
   Genes: NZ_CP004372_1_1569230_1570555 or NZ_CP004372_1_1679567_1680949 or NZ_CP004372_1_2497573_2498949

4. 3-methyl-2-oxobutanoate:[dihydrolipoyllysine-residue (2-methylpropanoyl)transferase] lipoyllysine 2-oxidoreductase (decarboxylating, acceptor-2-methylpropanoylating), EC 1.2.4.4, 1.2.4.3
   H+ + 3-Methyl-2-oxobutanoate + Lipoamide → CO2 + S-(2-Methylpropionyl)-dihydrolipoamide  (cytosol)
   Genes: NZ_CP004372_1_2116020_2115061 or NZ_CP004372_1_2373350_2372394 or NZ_CP004372_1_3539728_3538763

5. 2-methylpropanoyl-CoA:enzyme N6-(dihydrolipoyl)lysine S-(2-methylpropanoyl)transferase, EC 2.3.1.168
   Isobutyryl-CoA + Dihydrolipoamide ⇌ CoA + S-(2-Methylpropionyl)-dihydrolipoamide  (cytosol)

6. rxn07431, EC 1.2.4.4, 1.2.4.3
   Lipoamide + 2-Methyl-1-hydroxypropyl-TPP ⇌ TPP + S-(2-Methylpropionyl)-dihydrolipoamide  (cytosol)
   Genes: NZ_CP004372_1_2116020_2115061 or NZ_CP004372_1_2373350_2372394 or NZ_CP004372_1_3539728_3538763

7. rxn07430, EC 1.2.4.4, 1.2.4.3
   H+ + TPP + 3-Methyl-2-oxobutanoate → CO2 + 2-Methyl-1-hydroxypropyl-TPP  (cytosol)
   Genes: NZ_CP004372_1_2116020_2115061 or NZ_CP004372_1_2373350_2372394 or NZ_CP004372_1_3539728_3538763

8. rxn07432, EC 1.2.4.4, 1.2.4.3
   H+ + TPP + 4MOP → CO2 + 3-Methyl-1-hydroxybutyl-TPP  (cytosol)
   Genes: NZ_CP004372_1_2116020_2115061 or NZ_CP004372_1_2373350_2372394 or NZ_CP004372_1_3539728_3538763

9. rxn07433, EC 1.2.4.4, 1.2.4.3
   Lipoamide + 3-Methyl-1-hydroxybutyl-TPP ⇌ TPP + S-(3-Methylbutanoyl)-dihydrolipoamide-E  (cytosol)
   Genes: NZ_CP004372_1_2116020_2115061 or NZ_CP004372_1_2373350_2372394 or NZ_CP004372_1_3539728_3538763

10. rxn07434, EC 1.2.4.4, 1.2.4.3
   H+ + TPP + 3MOP → CO2 + 2-Methyl-1-hydroxybutyl-TPP  (cytosol)
   Genes: NZ_CP004372_1_2116020_2115061 or NZ_CP004372_1_2373350_2372394 or NZ_CP004372_1_3539728_3538763

11. rxn07435, EC 1.2.4.4, 1.2.4.3
   Lipoamide + 2-Methyl-1-hydroxybutyl-TPP ⇌ TPP + S-(2-Methylbutanoyl)-dihydrolipoamide-E  (cytosol)
   Genes: NZ_CP004372_1_2116020_2115061 or NZ_CP004372_1_2373350_2372394 or NZ_CP004372_1_3539728_3538763

12. (S)-2-methylbutanoyl-CoA:enzyme N6-(dihydrolipoyl)lysine S-(2-methylbutanoyl)transferase, EC 2.3.1.168
   Dihydrolipoamide + 2-Methylbutyryl-CoA ⇌ CoA + S-(2-Methylbutanoyl)-dihydrolipoamide-E  (cytosol)

13. 3-methylbutanoyl-CoA:enzyme N6-(dihydrolipoyl)lysine S-(3-methylbutanoyl)transferase, EC 2.3.1.168
   Isovaleryl-CoA + Dihydrolipoamide ⇌ CoA + S-(3-Methylbutanoyl)-dihydrolipoamide-E  (cytosol)

14. 4-methyl-2-oxopentanoate:[dihydrolipoyllysine-residue (2-methylpropanoyl)transferase] lipoyllysine 2-oxidoreductase (decarboxylating, acceptor-2-methylpropanoylating), EC 1.2.4.4, 1.2.4.3
   H+ + 4MOP + Lipoamide → CO2 + S-(3-Methylbutanoyl)-dihydrolipoamide-E  (cytosol)
   Genes: NZ_CP004372_1_2116020_2115061 or NZ_CP004372_1_2373350_2372394 or NZ_CP004372_1_3539728_3538763

15. (S)-3-Methyl-2-oxopentanoate:[dihydrolipoyllysine-residue (2-methylpropanoyl)transferase] lipoyllysine 2-oxidoreductase (decarboxylating, acceptor-2-methylpropanoylating), EC 1.2.4.4, 1.2.4.3
   H+ + Lipoamide + 3MOP → CO2 + S-(2-Methylbutanoyl)-dihydrolipoamide-E  (cytosol)
   Genes: NZ_CP004372_1_2116020_2115061 or NZ_CP004372_1_2373350_2372394 or NZ_CP004372_1_3539728_3538763

16. 2-oxoadipate dehydrogenase complex, EC 1.2.4.2
   H+ + NAD + CoA + 2-Oxoadipate → CO2 + NADH + Glutaryl-CoA  (cytosol)
   Genes: NZ_CP004372_1_1674103_1677021 or NZ_CP004372_1_1569230_1570555 or NZ_CP004372_1_1677343_1678554 or NZ_CP004372_1_1679567_1680949 or NZ_CP004372_1_2497573_2498949

17. branched chain alpha-keto acid dehydrogenase E2 subunit (din3), EC 2.3.1.168
   Dihydrolipoamide + 2-Methylbutyryl-CoA ⇌ CoA + S-(2-Methylbutanoyl)-dihydrolipoamide  (cytosol)

18. branched chain alpha-keto acid dehydrogenase E2 subunit (din3), EC 2.3.1.168
   Isovaleryl-CoA + Dihydrolipoamide ⇌ CoA + S-(3-Methylbutanoyl)-dihydrolipoamide  (cytosol)

19. dihydrolipoylprotein:NAD+ oxidoreductase, EC 1.8.1.4, 1.6.4.3
   NAD + Dihydrolipolprotein ⇌ H+ + NADH + Lipoylprotein  (cytosol)
   Genes: NZ_CP004372_1_1569230_1570555 or NZ_CP004372_1_1679567_1680949 or NZ_CP004372_1_2497573_2498949

20. 2-Oxoglutarate dehydrogenase complex, EC 1.2.4.2
   NAD + 2-Oxoglutarate + CoA → CO2 + NADH + Succinyl-CoA  (cytosol)
   Genes: NZ_CP004372_1_1674103_1677021 or NZ_CP004372_1_1569230_1570555 or NZ_CP004372_1_1677343_1678554 or NZ_CP004372_1_1679567_1680949 or NZ_CP004372_1_2497573_2498949

21. enzyme N6-(dihydrolipoyl)lysine:NAD+ oxidoreductase, EC 1.8.1.4, 1.6.4.3
   NAD + Dihydrolipoamide-E ⇌ H+ + NADH + Enzyme N6-(lipoyl)lysine  (cytosol)
   Genes: NZ_CP004372_1_1569230_1570555 or NZ_CP004372_1_1679567_1680949 or NZ_CP004372_1_2497573_2498949

Genes: NZ_CP004372_1_1569230_1570555, NZ_CP004372_1_1677343_1678554, NZ_CP004372_1_1679567_1680949, NZ_CP004372_1_2497573_2498949, NZ_CP004372_1_472160_469344, NZ_CP004372_1_473796_472711, NZ_CP004372_1_2116020_2115061, NZ_CP004372_1_2373350_2372394, NZ_CP004372_1_3539728_3538763, NZ_CP004372_1_1674103_1677021